One subsystem of Path2Models BMID000000140607, a genome-scale metabolic model of Methanococcus vannielii (strain SB / ATCC 35089 / DSM 1224): 2 reactions and 2 genes.
The model assigns no subsystems; reactions are grouped by the KEGG pathway of their KEGG reaction, so a group may be only a fragment of its pathway. Arrows are two-way because the pipeline did not curate directions.

1. S-adenosylmethioninamine:spermidine 3-aminopropyltransferase, EC 2.5.1.16, 2.5.1.22
   H(+) + 5'-S-methyl-5'-thioadenosine + spermine(4+) <=> spermidine(3+) + S-adenosylmethioninaminium  (intracellular)
   Genes: speE

2. 5,6-Dihydrouracil amidohydrolase, EC 3.5.2.2
   H2O + 5,6-dihydrouracil <=> H(+) + N-carbamoyl-beta-alaninate  (intracellular)
   Genes: MetaCyc_GI04_1112_MONOMER

Genes: speE, MetaCyc_GI04_1112_MONOMER

Subsystem: beta-Alanine metabolism